A KEGG organism pathway
Organism: Stutzerimonas stutzeri ATCC 17588 = LMG 11199 (Prokaryotes > Bacteria > other Gammaproteobacteria > Stutzerimonas)
Genes are placed on KEGG's reference pathway by orthology. The organism may not use every step.

## Reactions
  L-Tyrosine <=> 3-(4-Hydroxyphenyl)pyruvate. L-Tyrosine + 2-Oxoglutarate <=> 3-(4-Hydroxyphenyl)pyruvate + L-Glutamate (R00734, EC 2.6.1.1, 2.6.1.57, 2.6.1.9). Catalysed by aspartate aminotransferase: phhC (PSTAB_3536); histidinol-phosphate aminotransferase: hisC (PSTAB_2220), hisC (PSTAB_0950); aromatic-amino-acid transaminase: aspC (PSTAB_3038).
  Prephenate => 3-(4-Hydroxyphenyl)pyruvate. Prephenate + NAD+ <=> 3-(4-Hydroxyphenyl)pyruvate + CO2 + NADH + H+ (R01728, EC 1.3.1.12). Catalysed by cyclohexadieny/prephenate dehydrogenase / 3-phosphoshikimate 1-carboxyvinyltransferase: PSTAB_2219.

This pathway is Novobiocin biosynthesis - Stutzerimonas stutzeri ATCC 17588 = LMG 11199.
KEGG pathway psz00401
Class: Metabolism > Biosynthesis of other secondary metabolites
